One subsystem of Shen2019 (dwgoblue/SCOOTI), a genome-scale metabolic model of Homo sapiens: 167 reactions and 107 genes.

- AMP + ATP <=> 2 ADP in the cytosol. adenylate kinase (EC 2.7.4.3), encoded by AK7 or AK1 or AK5 or AK5.
- AMP + ATP <=> 2 ADP in the mitochondrion. adenylate kinase, mitochondrial (EC 2.7.4.3), encoded by AK2 or AK2 or AK4 or AK4 or AK4 or AK2.
- AMP + GTP <=> ADP + GDP in the cytosol. adentylate kinase (GTP) (EC 2.7.4.10, 2.7.4.4), encoded by AK5 or AK5.
- AMP + GTP <=> ADP + GDP in the mitochondrion. adentylate kinase (GTP) (EC 2.7.4.10, 2.7.4.4), encoded by AK3.
- ATP => cAMP + Diphosphate in the cytosol. adenylate cyclase (EC 4.6.1.1), encoded by ADCY6 or ADCY10 or ADCY3 or ADCY6 or ADCY8 or ADCY2 or ADCY7 or ADCY1 or ADCY4 or ADCY9 or ADCY5.
- cAMP + H2O => AMP + H+ in the cytosol. 3',5'-cyclic-nucleotide phosphodiesterase (EC 3.1.4.17, 3.1.4.53), encoded by PDE3A or PDE4B or PDE8A or PDE1B or PDE7A or PDE4C or PDE7A or PDE1C or PDE4D or PDE1A or PDE3B or PDE8A or PDE10A or PDE8A or PDE3B or PDE4A or PDE2A or PDE1A or PDE8A or PDE8A or PDE7B or PDE11A or PDE8B.
- Adenosine + ATP => ADP + AMP + H+ in the mitochondrion. adenosine kinase, mitochondrial (EC 2.7.1.20, 2.7.1.74), no gene assigned.
- ADPglucose + H2O => AMP + D-Glucose 1-phosphate + 2 H+ in the cytosol. ADPglucose diphosphatase (EC 3.6.1.13, 3.6.1.21, 3.6.1.9), encoded by NUDT5.
- ADPmannose + H2O => AMP + 2 H+ + D-Mannose 1-phosphate in the cytosol. ADPmannose diphosphatase (EC 3.6.1.21), encoded by NUDT5.
- ADPribose + H2O => AMP + 2 H+ + alpha-D-Ribose 5-phosphate in the cytosol. ADPribose diphosphatase (EC 3.6.1.13), encoded by NUDT5.
- ADPribose + H2O => AMP + 2 H+ + alpha-D-Ribose 5-phosphate in the mitochondrion. ADPribose diphosphatase (mitochondrial) (EC 3.6.1.13), encoded by NUDT9 or NUDT9 or NUDT9.
- AMP + H2O + H+ => IMP + Ammonium in the cytosol. Adenosine monophosphate deaminase (EC 3.5.4.17, 3.5.4.6), encoded by AMPD3 or AMPD1 or AMPD2 or AMPD2 or AMPD2.
- L-Aspartate + GTP + IMP => N6-(1,2-Dicarboxyethyl)-AMP + GDP + 2 H+ + Phosphate in the cytosol. adenylosuccinate synthase (EC 6.3.4.4), encoded by ADSS2 or ADSS1 or ADSS1.
- N6-(1,2-Dicarboxyethyl)-AMP => AMP + Fumarate in the cytosol. adenylosuccinate lyase, encoded by ADSL or ADSL.
- H2O + IMP + Nicotinamide adenine dinucleotide => H+ + Nicotinamide adenine dinucleotide - reduced + Xanthosine 5'-phosphate in the cytosol. IMP dehydrogenase (EC 1.1.1.205), encoded by IMPDH1 or IMPDH2 or IMPDH1.
- ATP + L-Glutamine + H2O + Xanthosine 5'-phosphate => AMP + L-Glutamate + GMP + 2 H+ + Diphosphate in the cytosol. GMP synthase (EC 6.3.5.2), encoded by GMPS.
- ATP + GMP <=> ADP + GDP in the cytosol. guanylate kinase (GMP:ATP) (EC 2.7.4.8), encoded by GUK1.
- GMP + 2 H+ + Nicotinamide adenine dinucleotide phosphate - reduced => IMP + Nicotinamide adenine dinucleotide phosphate + Ammonium in the cytosol. GMP reductase (EC 1.7.1.7), encoded by GMPR or GMPR2 or GMPR2 or GMPR2.
- GMP + H2O => Guanosine + Phosphate in the cytosol. 5'-nucleotidase (GMP) (EC 3.1.3.5), encoded by NT5C2.
- H2O + Xanthosine 5'-phosphate => Phosphate + Xanthosine in the cytosol. 5'-nucleotidase (XMP) (EC 3.1.3.5), encoded by NT5C2.
- Phosphate + Xanthosine <=> alpha-D-Ribose 1-phosphate + Xanthine in the cytosol. purine-nucleoside phosphorylase (Xanthosine) (EC 2.4.2.-, 2.4.2.1), encoded by PNP.
- Adenosine + Phosphate <=> Adenine + alpha-D-Ribose 1-phosphate in the cytosol. purine-nucleoside phosphorylase (Adenosine) (EC 2.4.2.1), encoded by PNP.
- P1,P4-Bis(5'-adenosyl) tetraphosphate + H2O => AMP + ATP + 2 H+ in the cytosol. Ap4A hydrolase, asymmetrically (EC 3.6.1.17, 3.6.1.61), encoded by NUDT2 or NUDT2 or NUDT2.
- ATP + 2 H2O => AMP + 2 H+ + 2 Phosphate in the extracellular space. ATP diphosphohydrolase (EC 3.6.1.5), encoded by ENTPD2 or ENTPD2 or ENTPD1 or ENTPD3 or ENTPD6 or ENTPD5.
- ADP + H2O => AMP + H+ + Phosphate in the extracellular space. ATP diphosphohydrolase (EC 3.1.3, 3.1.3.2, 3.6.1.15), encoded by ENTPD2 or ENTPD2 or ENTPD1 or ENTPD3 or ENTPD6 or ENTPD5.
- H2O + Adenosine 3',5'-bisphosphate => AMP + Phosphate in the cytosol. 3',5'-bisphosphate nucleotidase (EC 3.1.3.7, 3.1.3.97), encoded by BPNT1.
- ATP + Cytidine => ADP + CMP + H+ in the cytosol. cytidine kinase (ATP) (EC 2.7.1.213, 2.7.1.48), encoded by UCK2 or UCK1.
- ATP + Cytidine => ADP + CMP + H+ in the mitochondrion. cytidine kinase (ATP), mitochondrial (EC 2.7.1.213, 2.7.1.48), no gene assigned.
- Cytidine + H2O + H+ => Ammonium + Uridine in the nucleus. cytidine deaminase, nuclear (EC 3.5.4.5), encoded by AICDA.
- ATP + CMP <=> ADP + CDP in the cytosol. cytidylate kinase (CMP) (EC 2.7.4.14, 2.7.4.25), encoded by CMPK1.
- CMP + dGTP <=> CDP + dGDP in the cytosol. cytidylate kinase (CMP,dGTP), encoded by CMPK1.
- CMP + GTP <=> CDP + GDP in the cytosol. cytidylate kinase (CMP)(GTP), encoded by AK5 or AK5.
- CTP + dCMP <=> CDP + dCDP in the cytosol. cytidylate kinase (dCMP), encoded by CMPK1.
- CMP + CTP <=> 2 CDP in the cytosol. cytidylate kinase (CMP,CTP), encoded by CMPK1.
- CMP + UTP <=> CDP + UDP in the cytosol. cytidylate kinase (CMP,UTP), encoded by CMPK1.
- CMP + dATP <=> CDP + dADP in the cytosol. cytidylate kinase (CMP,dATP), encoded by CMPK1.
- CMP + dCTP <=> CDP + dCDP in the cytosol. cytidylate kinase (CMP,dCTP), encoded by CMPK1.
- ATP + CDP <=> ADP + CTP in the cytosol. nucleoside-diphosphate kinase (ATP:CDP) (EC 2.7.4.6), encoded by (NME1 and NME2) or NME7 or (NME2 and NME1) or NME7 or NME6 or NME3.
- CTP + UMP <=> CDP + UDP in the cytosol. UMP kinase (CTP), encoded by CMPK1.
- CDP + Reduced thioredoxin => dCDP + H2O + Oxidized thioredoxin in the cytosol. ribonucleoside-diphosphate reductase (CDP) (EC 1.17.4.1), encoded by RRM1 and RRM2.
- dCMP + dGTP <=> dCDP + dGDP in the cytosol. cytidylate kinase (dCMP,dGTP), encoded by CMPK1.
- dCMP + dCTP <=> 2 dCDP in the cytosol. cytidylate kinase (dCMP,dCTP), encoded by CMPK1.
- dATP + dCMP <=> dADP + dCDP in the cytosol. cytidylate kinase (dCMP,dATP), encoded by CMPK1.
- dAMP + dATP <=> 2 dADP in the cytosol. adenylate kinase (d form), encoded by AK5 or AK5.
- ATP + dADP <=> ADP + dATP in the cytosol. nucleoside-diphosphate kinase (ATP:dADP) (EC 2.7.4.6), encoded by (NME1 and NME2) or NME3 or NME6 or NME7 or NME7 or (NME2 and NME1).
- dATP + UMP <=> dADP + UDP in the cytosol. UMP kinase (dATP), encoded by CMPK1.
- dCMP + UTP <=> dCDP + UDP in the cytosol. cytidylate kinase (dCMP,UTP), encoded by CMPK1.
- ATP + dCMP <=> ADP + dCDP in the cytosol. cytidylate kinase (dCMP) (EC 2.7.4.13, 2.7.4.14, 2.7.4.25), encoded by CMPK1.
- dCMP + GTP <=> dCDP + GDP in the cytosol. cytidylate kinase (dCMP)(GTP), encoded by AK5 or AK5.
- dCDP + H2O => dCMP + H+ + Phosphate in the cytosol. nucleoside-diphosphatase (dCDP) (EC 3.6.1.12, 3.6.1.6), no gene assigned.
- ATP + dCDP <=> ADP + dCTP in the cytosol. nucleoside-diphosphate kinase (ATP:dCDP) (EC 2.7.4.6), encoded by (NME1 and NME2) or NME3 or NME6 or NME7 or NME7 or (NME2 and NME1).
- dCTP + UMP <=> dCDP + UDP in the cytosol. UMP kinase (dCTP), encoded by CMPK1.
- ATP + dGMP <=> ADP + dGDP in the cytosol. deoxyguanylate kinase (dGMP:ATP) (EC 2.7.4.12, 2.7.4.13, 2.7.4.8), encoded by GUK1.
- ATP + dGDP <=> ADP + dGTP in the cytosol. nucleoside-diphosphate kinase (ATP:dGDP) (EC 2.7.4.6), encoded by (NME2 and NME1) or NME3 or NME6 or NME7 or NME7 or (NME1 and NME2).
- dGTP + UMP <=> dGDP + UDP in the cytosol. UMP kinase (dGTP), encoded by CMPK1.
- H+ + Nicotinamide adenine dinucleotide phosphate - reduced + Oxidized thioredoxin => Nicotinamide adenine dinucleotide phosphate + Reduced thioredoxin in the cytosol. thioredoxin reductase (NADPH) (EC 1.6.4.5, 1.8.1.9), encoded by TXNRD1 or TXNRD1 or TXNRD1 or TXNRD1.
- ADP + Reduced thioredoxin => dADP + H2O + Oxidized thioredoxin in the cytosol. ribonucleoside-diphosphate reductase (ADP) (EC 1.17.4.1), encoded by RRM1 and RRM2.
- GDP + Reduced thioredoxin => dGDP + H2O + Oxidized thioredoxin in the cytosol. ribonucleoside-diphosphate reductase (GDP) (EC 1.17.4.1), encoded by RRM1 and RRM2.
- Reduced thioredoxin + UDP => dUDP + H2O + Oxidized thioredoxin in the cytosol. ribonucleoside-diphosphate reductase (UDP) (EC 1.17.4.1), encoded by RRM1 and RRM2.
- dUDP + H2O => dUMP + H+ + Phosphate in the cytosol. nucleoside-diphosphatase (dUDP) (EC 3.6.1.23), encoded by DTYMK.
- dUMP + 5,10-Methylenetetrahydrofolate => 7,8-Dihydrofolate + dTMP in the cytosol. thymidylate synthase (EC 2.1.1.45), encoded by TYMS.
- ATP + dTMP <=> ADP + dTDP in the cytosol. dTMP kinase (EC 2.7.4.12, 2.7.4.13, 2.7.4.9), encoded by DTYMK.
- ATP + dTDP <=> ADP + dTTP in the cytosol. nucleoside-diphosphate kinase (ATP:dTDP) (EC 2.7.4.6), encoded by (NME1 and NME2) or NME3 or NME6 or NME7 or NME7 or (NME2 and NME1).
- ATP + dUDP <=> ADP + dUTP in the cytosol. nucleoside-diphosphate kinase (ATP:dUDP) (EC 2.7.4.6), encoded by (NME1 and NME2) or NME3 or NME6 or NME7 or NME7 or (NME2 and NME1).
- ATP + CMP <=> ADP + CDP in the mitochondrion. cytidylate kinase (CMP),mitochondrial (EC 2.7.4.14, 2.7.4.25), no gene assigned.
- ATP + CDP <=> ADP + CTP in the mitochondrion. nucleoside-diphosphate kinase (ATP:CDP), mitochondrial (EC 2.7.4.6), encoded by NME4.
- ATP + CMP <=> ADP + CDP in the nucleus. cytidylate kinase (CMP),nuclear (EC 2.7.4.14, 2.7.4.25), encoded by CMPK1.
- CMP + dGTP <=> CDP + dGDP in the nucleus. cytidylate kinase (CMP,dGTP),nuclear, encoded by CMPK1.
- CTP + dCMP <=> CDP + dCDP in the nucleus. cytidylate kinase (dCMP,CTP),nuclear, encoded by CMPK1.
- CMP + GTP <=> CDP + GDP in the nucleus. cytidylate kinase (CMP),nuclear, encoded by CMPK1.
- CMP + CTP <=> 2 CDP in the nucleus. cytidylate kinase (CMP,CTP),nuclear, encoded by CMPK1.
- CMP + UTP <=> CDP + UDP in the nucleus. cytidylate kinase (CMP,UTP),nuclear, encoded by CMPK1.
- CMP + dATP <=> CDP + dADP in the nucleus. cytidylate kinase (CMP,dATP),nuclear, encoded by CMPK1.
- CMP + dCTP <=> CDP + dCDP in the nucleus. cytidylate kinase (CMP,dCTP),nuclear, encoded by CMPK1.
- ATP + CDP <=> ADP + CTP in the nucleus. nucleoside-diphosphate kinase (ATP:CDP),nuclear (EC 2.7.4.6), encoded by (NME2 and NME1) or (NME1 and NME2).
- CTP + UMP <=> CDP + UDP in the nucleus. UMP kinase (CTP),nuclear, encoded by CMPK1.
- dCMP + dGTP <=> dCDP + dGDP in the nucleus. cytidylate kinase (dCMP,dGTP),nuclear, encoded by CMPK1.
- dCMP + dCTP <=> 2 dCDP in the nucleus. cytidylate kinase (dCMP,dCTP),nuclear, encoded by CMPK1.
- dATP + dCMP <=> dADP + dCDP in the nucleus. cytidylate kinase (dCMP,dATP),nuclear, encoded by CMPK1.
- ATP + dADP <=> ADP + dATP in the nucleus. nucleoside-diphosphate kinase (ATP:dADP), nuclear (EC 2.7.4.6), encoded by (NME2 and NME1) or (NME1 and NME2).
- dATP + UMP <=> dADP + UDP in the nucleus. UMP kinase (dATP),nuclear, encoded by CMPK1.
- dCMP + UTP <=> dCDP + UDP in the nucleus. cytidylate kinase (dCMP,CTP),nuclear, encoded by CMPK1.
- ATP + dCMP <=> ADP + dCDP in the nucleus. cytidylate kinase (dCMP),nuclear (EC 2.7.4.13, 2.7.4.14, 2.7.4.25), encoded by CMPK1.
- dCMP + GTP <=> dCDP + GDP in the nucleus. cytidylate kinase (dCMP,GTP),nuclear, encoded by CMPK1.
- ATP + dCDP <=> ADP + dCTP in the nucleus. nucleoside-diphosphate kinase (ATP:dCDP), nuclear (EC 2.7.4.6), encoded by (NME2 and NME1) or (NME1 and NME2).
- dCTP + UMP <=> dCDP + UDP in the nucleus. UMP kinase (dCTP),nuclear, encoded by CMPK1.
- ATP + dGDP <=> ADP + dGTP in the nucleus. nucleoside-diphosphate kinase (ATP:dGDP), nuclear (EC 2.7.4.6), encoded by (NME2 and NME1) or (NME1 and NME2).
- dGTP + UMP <=> dGDP + UDP in the nucleus. UMP kinase (dGTP),nuclear, encoded by CMPK1.
- Deoxyadenosine + H2O + H+ => Deoxyinosine + Ammonium in the extracellular space. Deoxyadenosine deaminase, extracellular (EC 3.5.4.4), encoded by ADA.
- ATP + Deoxycytidine <=> ADP + dCMP + H+ in the mitochondrion. Deoxycytidine kinase, mitochondrial (ATP) (EC 2.7.1.145, 2.7.1.213, 2.7.1.74), no gene assigned.
- ATP + Deoxycytidine <=> ADP + dCMP + H+ in the nucleus. Deoxycytidine kinase, nuclear (ATP) (EC 2.7.1.145, 2.7.1.213, 2.7.1.74), encoded by DCK.
- Deoxycytidine + UTP <=> dCMP + H+ + UDP in the nucleus. Deoxycytidine kinase, nuclear (UTP) (EC 2.7.1.74), encoded by DCK.
- Deoxycytidine + H2O + H+ => Deoxyuridine + Ammonium in the nucleus. deoxycytidine deaminase, nuclear (EC 3.5.4.5), encoded by AICDA.
- ATP + Deoxyguanosine => ADP + dGMP + H+ in the mitochondrion. deoxyguanosine kinase (EC 2.7.1.113, 2.7.1.145, 2.7.1.74), encoded by DGUOK or DGUOK or DGUOK or DGUOK or DGUOK.
- dATP + dGMP <=> dADP + dGDP in the mitochondrion. deoxyguanylate kinase (dGMP:dATP) (mitochondrial), no gene assigned.
- ATP + dADP <=> ADP + dATP in the mitochondrion. nucleoside-diphosphate kinase (ATP:dADP), mitochondrial (EC 2.7.4.6), encoded by NME4.
- ATP + dGDP <=> ADP + dGTP in the mitochondrion. nucleoside-diphosphate kinase (ATP:dGDP), mitochondrial (EC 2.7.4.6), encoded by NME4.
- ATP + Deoxyuridine => ADP + dUMP + H+ in the cytosol. deoxyuridine kinase (ATP:Deoxyuridine) (EC 2.7.1.145, 2.7.1.21), encoded by TK1 or TK2.
- Deoxyuridine + Phosphate <=> 2-Deoxy-D-ribose 1-phosphate + Uracil in the cytosol. deoxyuridine phosphorylase (EC 2.4.2.1, 2.4.2.2, 2.4.2.3), encoded by PNP or UPP2.
- ATP + Guanosine => ADP + GMP + H+ in the mitochondrion. guanosine kinase (mitochondrial) (EC 2.7.1.73), no gene assigned.
- ATP + GMP <=> ADP + GDP in the mitochondrion. guanylate kinase (GMP:ATP), mitochondrial (EC 2.7.4.8), no gene assigned.
- GTP => 3',5'-Cyclic GMP + Diphosphate in the cytosol. guanylate cyclase (EC 4.6.1.1, 4.6.1.2), encoded by (GUCY1A2 and GUCY1B1) or NPR2 or (GUCY1A1 and GUCY1B2) or GUCY2F or NPR2 or GUCY2C or NPR1 or (GUCY1A2 and GUCY1B2) or GUCY2D or (GUCY1A1 and GUCY1B1).
- 3',5'-Cyclic GMP + H2O => GMP + H+ in the cytosol. 3',5'-cyclic-nucleotide phosphodiesterase (EC 3.1.4.17, 3.1.4.35), encoded by PDE3A or PDE6C or PDE9A or PDE11A or PDE9A or PDE1A or PDE9A or PDE9A or PDE5A or PDE10A or PDE9A or (PDE6A and PDE6B and PDE6H) or PDE3B or PDE9A or PDE9A or PDE1C or PDE1A or PDE2A or PDE9A or PDE1B or PDE9A or PDE9A or PDE9A or PDE5A or PDE9A or PDE9A or PDE9A or PDE9A or PDE3B or PDE5A or PDE9A or (PDE6A and PDE6C and PDE6B and PDE6D and PDE6G) or PDE9A.
- ATP + Inosine => ADP + H+ + IMP in the mitochondrion. insosine kinase, mitochondrial (EC 2.7.1.73), no gene assigned.
- H2O + IDP => H+ + IMP + Phosphate in the extracellular space. nucleoside-diphosphatase (IDP), extracellular (EC 3.6.1.5, 3.6.1.6, 3.6.1.64), encoded by CANT1.
- GDP + H2O => GMP + H+ + Phosphate in the extracellular space. nucleoside-diphosphatase (GDP), extracellular (EC 3.6.1.42, 3.6.1.5, 3.6.1.6), encoded by CANT1.
- GMP + H2O => Guanosine + Phosphate in the extracellular space. 5'-nucleotidase (GMP), extracellular (EC 3.1.3.5), encoded by NT5E.
- H2O + UDP => H+ + Phosphate + UMP in the endoplasmic reticulum. nucleoside-diphosphatase (UDP), endoplasmic reticulum (EC 3.1.3.2, 3.6.1.5, 3.6.1.6), no gene assigned.
- H2O + UDP => H+ + Phosphate + UMP in the extracellular space. nucleoside-diphosphatase (UDP), extracellular (EC 3.1.3.2, 3.6.1.5, 3.6.1.6), encoded by CANT1.
- H2O + UMP => Phosphate + Uridine in the extracellular space. 5'-nucleotidase (UMP), extracellular (EC 3.1.3.5), encoded by NT5E.
- H2O + UDP => H+ + Phosphate + UMP in the Golgi apparatus. nucleoside-diphosphatase (UDP), Golgi apparatus (EC 3.1.3.2, 3.6.1.5, 3.6.1.6), encoded by ENTPD4.
- H2O + UTP => H+ + Phosphate + UDP in the extracellular space. nucleoside-diphosphatase (UTP), extracellular (EC 3.1.3.2, 3.6.1.15, 3.6.1.39), encoded by CANT1.
- ATP + GDP <=> ADP + GTP in the cytosol. nucleoside-diphosphate kinase (ATP:GDP) (EC 2.7.4.6), encoded by NME3 or NME6 or (NME2 and NME1) or NME7 or (NME1 and NME2) or NME7.
- ATP + dIDP <=> ADP + dITP in the cytosol. nucleoside-diphosphate kinase (ATP:dIDP) (EC 2.7.4.6), encoded by (NME1 and NME2) or NME3 or NME6 or NME7 or NME7 or (NME2 and NME1).
- dITP + H2O => dIMP + H+ + Diphosphate in the cytosol. Nucleoside triphosphate pyrophosphorylase (ditp) (EC 3.6.1.-, 3.6.1.66), encoded by ITPA or ITPA.
- dIMP + H2O => Deoxyinosine + Phosphate in the cytosol. 5'-nucleotidase (dIMP), encoded by NT5C.
- ATP + dIDP <=> ADP + dITP in the mitochondrion. nucleoside-diphosphate kinase (ATP:dIDP), mitochondrial (EC 2.7.4.6), encoded by NME4.
- ATP + dIDP <=> ADP + dITP in the nucleus. nucleoside-diphosphate kinase (ATP:dIDP), nuclear (EC 2.7.4.6), encoded by (NME2 and NME1) or (NME1 and NME2).
- ATP + GDP <=> ADP + GTP in the mitochondrion. nucleoside-diphosphate kinase (ATP:GDP), mitochondrial (EC 2.7.4.6), encoded by NME4.
- ATP + GDP <=> ADP + GTP in the nucleus. nucleoside-diphosphate kinase (ATP:GDP), nuclear (EC 2.7.4.6), encoded by (NME2 and NME1) or (NME1 and NME2).
- ATP + UDP <=> ADP + UTP in the cytosol. nucleoside-diphosphate kinase (ATP:UDP) (EC 2.7.4.6), encoded by NME3 or NME7 or (NME2 and NME1) or NME6 or (NME1 and NME2) or NME7.
- ATP + Ammonium + UTP => ADP + CTP + 2 H+ + Phosphate in the cytosol. CTP synthase (NH3) (EC 6.3.4.2), encoded by CTPS1.
- UMP + UTP <=> 2 UDP in the cytosol. UMP kinase (UTP), encoded by CMPK1.
- ATP + UDP <=> ADP + UTP in the mitochondrion. nucleoside-diphosphate kinase (ATP:UDP), mitochondrial (EC 2.7.4.6), encoded by NME4.
- ATP + UDP <=> ADP + UTP in the nucleus. nucleoside-diphosphate kinase (ATP:UDP), nuclear (EC 2.7.4.6), encoded by (NME2 and NME1) or (NME1 and NME2).
- UMP + UTP <=> 2 UDP in the nucleus. UMP kinase (UTP),nuclear, encoded by CMPK1.
- ATP + dTDP <=> ADP + dTTP in the mitochondrion. nucleoside-diphosphate kinase (ATP:dTDP), mitochondrial (EC 2.7.4.6), encoded by NME4.
- ATP + dTDP <=> ADP + dTTP in the nucleus. nucleoside-diphosphate kinase (ATP:dTDP), nuclear (EC 2.7.4.6), encoded by (NME2 and NME1) or (NME1 and NME2).
- ATP + dUDP <=> ADP + dUTP in the nucleus. nucleoside-diphosphate kinase (ATP:dUDP), nuclear (EC 2.7.4.6), encoded by (NME2 and NME1) or (NME1 and NME2).
- dUTP + H2O => dUMP + H+ + Diphosphate in the nucleus. dUTP diphosphatase, nuclear (EC 3.6.1.-, 3.6.1.23, 3.6.1.9), encoded by DUT.
- ATP + dCDP <=> ADP + dCTP in the mitochondrion. nucleoside-diphosphate kinase (ATP:dCDP), mitochondrial (EC 2.7.4.6), encoded by NME4.
- ATP + IDP <=> ADP + ITP in the cytosol. nucleoside-diphosphate kinase (ATP:IDP) (EC 2.7.4.6), encoded by (NME1 and NME2) or NME3 or NME6 or NME7 or NME7 or (NME2 and NME1).
- H2O + ITP => H+ + IMP + Diphosphate in the cytosol. Nucleoside triphosphate pyrophosphorylase (itp) (EC 3.6.1.-, 3.6.1.8, 3.6.1.9), encoded by ITPA or ITPA.
- ATP + IDP <=> ADP + ITP in the mitochondrion. nucleoside-diphosphate kinase (ATP:IDP), mitochondrial (EC 2.7.4.6), encoded by NME4.
- ATP + IDP <=> ADP + ITP in the nucleus. nucleoside-diphosphate kinase (ATP:IDP), nuclear (EC 2.7.4.6), encoded by (NME2 and NME1) or (NME1 and NME2).
- H2O + UMP => Phosphate + Uridine in the mitochondrion. 5'-nucleotidase (UMP), mitochondrial (EC 3.1.3.5), encoded by NT5M.
- CMP + H2O => Cytidine + Phosphate in the extracellular space. 5'-nucleotidase (CMP), extracellular (EC 3.1.3.5, 3.1.3.91), encoded by NT5E.
- AMP + H2O => Adenosine + Phosphate in the cytosol. 5'-nucleotidase (AMP) (EC 3.1.3.5), encoded by NT5C2 or NT5C1B or NT5C1B.
- Adenosine + ATP => ADP + AMP + H+ in the cytosol. adenosine kinase (EC 2.7.1.20, 2.7.1.74), encoded by ADK or ADK.
- AMP + H2O => Adenosine + Phosphate in the extracellular space. 5'-nucleotidase (AMP), extracellular (EC 3.1.3.5), encoded by NT5E.
- Adenosine + H2O + H+ => Inosine + Ammonium in the extracellular space. Adenosine deaminase, extracellular (EC 3.5.4.4), encoded by ADA.
- dGMP + H2O => Deoxyguanosine + Phosphate in the cytosol. 5'-nucleotidase (dGMP) (EC 3.1.3.5, 3.1.3.89), encoded by NT5C2 or NT5C.
- GTP + H2O => GDP + H+ + Phosphate in the extracellular space. nucleoside-triphosphatase (GTP) (EC 3.6.1.15, 3.6.1.5, 3.6.5.1), encoded by CANT1.
- H2O + XTP => H+ + Diphosphate + Xanthosine 5'-phosphate in the cytosol. Nucleoside triphosphate pyrophosphorylase (xtp) (EC 3.6.1.-, 3.6.1.66), encoded by ITPA or ITPA.
- cAMP + H2O => AMP + H+ in the Golgi apparatus. 3',5'-cyclic-nucleotide phosphodiesterase,Golgi (EC 3.1.4.17, 3.1.4.53), encoded by PDE10A.
- 3',5'-Cyclic GMP + H2O => GMP + H+ in the Golgi apparatus. 3',5'-cyclic-nucleotide phosphodiesterase, Golgi (EC 3.1.4.17, 3.1.4.35), encoded by PDE10A.
- 3',5'-Cyclic GMP + H2O => GMP + H+ in the nucleus. 3',5'-cyclic-nucleotide phosphodiesterase, Nucleus, encoded by PDE9A.
- ATP + H+ + Sulfate => Adenosine 5'-phosphosulfate + Diphosphate in the cytosol. sulfate adenylyltransferase (EC 2.7.7.4), encoded by PAPSS2 or PAPSS1.
- Adenosine 5'-phosphosulfate + ATP => ADP + H+ + 3'-Phosphoadenylyl sulfate in the cytosol. adenylyl-sulfate kinase (EC 2.7.1.25), encoded by PAPSS2 or PAPSS1.
- H2O + 3'-Phosphoadenylyl sulfate => Adenosine 5'-phosphosulfate + Phosphate in the cytosol. 3',5'-bisphosphate nucleotidase (paps) (EC 3.1.3.7), encoded by BPNT1.
- ATP + Thymidine => ADP + dTMP + H+ in the cytosol. thymidine kinase (ATP:thymidine) (EC 2.7.1.145, 2.7.1.21), encoded by TK2 or TK1.
- H+ + Nicotinamide adenine dinucleotide phosphate - reduced + Oxidized thioredoxin => Nicotinamide adenine dinucleotide phosphate + Reduced thioredoxin in the mitochondrion. thioredoxin reductase (NADPH) (EC 1.6.4.5, 1.8.1.9), encoded by TXNRD3 or TXNRD2 or TXNRD2 or TXNRD2.
- ATP + UMP <=> ADP + UDP in the cytosol. UMP kinase (EC 2.7.4.14, 2.7.4.22, 2.7.4.4), encoded by CMPK1.
- GTP + UMP <=> GDP + UDP in the cytosol. UMP kinase (GTP), encoded by CMPK1.
- GTP + UMP <=> GDP + UDP in the nucleus. UMP kinase (GTP),nuclear, encoded by CMPK1.
- ATP + UMP <=> ADP + UDP in the mitochondrion. UMP kinase (mitochondrial, ATP) (EC 2.7.4.14, 2.7.4.22, 2.7.4.4), no gene assigned.
- ATP + UMP <=> ADP + UDP in the nucleus. UMP kinase, nuclear (EC 2.7.4.14, 2.7.4.22, 2.7.4.4), encoded by CMPK1.
- Deoxyadenosine + H2O + H+ => Deoxyinosine + Ammonium in the cytosol. Deoxyadenosine deaminase (EC 3.5.4.4), encoded by ADA.
- ATP + Deoxyadenosine => ADP + dAMP + H+ in the cytosol. deoxyadenosine kinase (EC 2.7.1.145, 2.7.1.74, 2.7.1.76), no gene assigned.
- dAMP + H2O => Deoxyadenosine + Phosphate in the cytosol. 5'-nucleotidase (dAMP) (EC 3.1.3.5, 3.1.3.89), encoded by NT5C2.
- ATP + Deoxyuridine => ADP + dUMP + H+ in the mitochondrion. deoxyuridine kinase (ATP:Deoxyuridine), mitochondrial (EC 2.7.1.145, 2.7.1.21), encoded by TK2.
- dUMP + H2O => Deoxyuridine + Phosphate in the mitochondrion. 5'-nucleotidase (dUMP),mitochondrial (EC 3.1.3.5, 3.1.3.89), encoded by NT5M.
- ATP + dUMP <=> ADP + dUDP in the mitochondrion. uridylate kinase (dUMP), mitochondrial (EC 2.7.4.13, 2.7.4.4, 2.7.4.9), no gene assigned.
- ATP + dUDP <=> ADP + dUTP in the mitochondrion. nucleoside-diphosphate kinase (ATP:dUDP), mitochondrial (EC 2.7.4.6), encoded by NME4.
- dUTP + H2O => dUMP + H+ + Diphosphate in the mitochondrion. dUTP diphosphatase (EC 3.6.1.-, 3.6.1.23, 3.6.1.9), encoded by DUT.
- dTMP + H2O => Phosphate + Thymidine in the mitochondrion. 5'-nucleotidase (dTMP), mitochondrial (EC 3.1.3.35, 3.1.3.5, 3.1.3.89), encoded by NT5M.
- ATP + Thymidine => ADP + dTMP + H+ in the mitochondrion. thymidine kinase (ATP:thymidine) (EC 2.7.1.145, 2.7.1.21), encoded by TK2.

Genes: ADA, AK7, AK1, AK5, AK2, AK4, AK3, ADCY6, ADCY10, ADCY3, ADCY8, ADCY2, ADCY7, ADCY1, ADCY4, ADCY9, ADCY5, ADK, NUDT5, NUDT9, PAPSS2, PAPSS1, ADSL, ADSS2, ADSS1, AMPD3, AMPD1, AMPD2, NUDT2, ENTPD2, ENTPD1, ENTPD3, ENTPD6, ENTPD5, BPNT1, CTPS1, UCK2, UCK1, AICDA, CMPK1, DCK, GUK1, DGUOK, DTYMK, TK1, TK2, PNP, UPP2, DUT, GMPR, GMPR2, GMPS, GUCY1A2, GUCY1B1, NPR2, GUCY1A1, GUCY1B2, GUCY2F, GUCY2C, NPR1, GUCY2D, IMPDH1, IMPDH2, CANT1, ENTPD4, NME3, NME6, NME2, NME1, NME7, NME4, NT5C2, NT5C, NT5M, NT5E, NT5C1B, ITPA, PDE3A, PDE4B, PDE8A, PDE1B, PDE7A, PDE4C, PDE1C, PDE4D, PDE1A, PDE3B, PDE10A, PDE4A, PDE2A, PDE7B, PDE11A, PDE8B, PDE6C, PDE9A, PDE5A, PDE6A, PDE6B, PDE6H, PDE6D, PDE6G, RRM1, RRM2, TYMS, TXNRD1, TXNRD3, TXNRD2

Subsystem: Nucleotides